A KEGG organism pathway
Organism: Moritella viscosa (Prokaryotes > Bacteria > other Gammaproteobacteria > Moritella) (part 6 of 8)
Genes are placed on KEGG's reference pathway by orthology. The organism may not use every step.

Further reactions:
8-Amino-7-(carboxyamino)nonanoate <=> Dethiobiotin. 8-Amino-7-(carboxyamino)nonanoate + ATP <=> Dethiobiotin + ADP + Orthophosphate (R12934, EC 6.3.3.3). Catalysed by dethiobiotin synthetase: bioD.
Decaprenol phosphate + UDP-N-acetyl-D-glucosamine <=> GlcNAc-pyrophosphoryldecaprenol. UDP-N-acetyl-D-glucosamine + Decaprenol phosphate <=> UMP + GlcNAc-pyrophosphoryldecaprenol (R12075, EC 2.7.8.35). Catalysed by UDP-GlcNAc:undecaprenyl-phosphate/decaprenyl-phosphate GlcNAc-1-phosphate transferase: wecA (MVIS_3759).
S-Adenosyl-L-methionine <=> S-Adenosyl-L-homocysteine. S-Adenosyl-L-methionine + DNA cytosine <=> S-Adenosyl-L-homocysteine + 5-Methylcytosine in DNA (R04858, EC 2.1.1.37). Catalysed by DNA (cytosine-5)-methyltransferase 1: MVIS_3992.
1D-myo-Inositol 3-phosphate <=> myo-Inositol. 1D-myo-Inositol 3-phosphate + H2O <=> myo-Inositol + Orthophosphate (R01187, EC 3.1.3.25). Catalysed by myo-inositol-1(or 4)-monophosphatase: suhB (MVIS_0683).
(S)-Malate <=> Pyruvate + CO2. (S)-Malate + NADP+ <=> Pyruvate + CO2 + NADPH + H+ (R00216, EC 1.1.1.40). Catalysed by malate dehydrogenase (oxaloacetate-decarboxylating)(NADP+): maeB (MVIS_4315).
UDP-alpha-D-galactose <=> UDP-glucose. UDP-glucose <=> UDP-alpha-D-galactose (R00291, EC 5.1.3.2). Catalysed by UDP-glucose 4-epimerase: MVIS_2567.
2-Oxo-2,3-dihydrofuran-5-acetate <=> 3-Oxoadipate. 2-Oxo-2,3-dihydrofuran-5-acetate + H2O <=> 3-Oxoadipate (R02991, EC 3.1.1.24). Catalysed by 3-oxoadipate enol-lactonase: MVIS_2212.
sn-Glycerol 3-phosphate <=> 1-Acyl-sn-glycerol 3-phosphate. sn-Glycerol 3-phosphate + Acyl-CoA <=> 1-Acyl-sn-glycerol 3-phosphate + CoA (R00851, EC 2.3.1.15). Catalysed by glycerol-3-phosphate O-acyltransferase: plsB (MVIS_0158).
1-Acyl-sn-glycerol 3-phosphate <=> Phosphatidate. Phosphatidate + CoA <=> 1-Acyl-sn-glycerol 3-phosphate + Acyl-CoA (R02241, EC 2.3.1.51). Catalysed by 1-acyl-sn-glycerol-3-phosphate acyltransferase: plsC (MVIS_4145).
1,2-Diacyl-sn-glycerol <=> Triacylglycerol. Triacylglycerol + CoA <=> 1,2-Diacyl-sn-glycerol + Acyl-CoA (R02251, EC 2.3.1.20). Catalysed by wax synthase / diacylglycerol O-acyltransferase: MVIS_1920, MVIS_2468, MVIS_2483, MVIS_3438.
(S)-1-Pyrroline-5-carboxylate <=> L-Proline. L-Proline + NAD+ <=> (S)-1-Pyrroline-5-carboxylate + NADH + H+ (R01248, EC 1.5.1.2). Catalysed by pyrroline-5-carboxylate reductase: proC.
N6-Hydroxy-L-lysine <=> N6-Acetyl-N6-hydroxy-L-lysine. Acetyl-CoA + N6-Hydroxy-L-lysine <=> CoA + N6-Acetyl-N6-hydroxy-L-lysine (R03168, EC 2.3.1.102). Catalysed by acetyl CoA:N6-hydroxylysine acetyl transferase: iucB (MVIS_0634).
3-(Methylthio)propanoate <=> 3-(Methylthio)propanoyl-CoA. ATP + 3-(Methylthio)propanoate + CoA <=> AMP + Diphosphate + 3-(Methylthio)propanoyl-CoA (R10820, EC 6.2.1.44). Catalysed by 3-(methylthio)propionyl---CoA ligase: MVIS_1405.
1,6-Anhydro-N-acetyl-beta-muramate <=> N-Acetylmuramic acid 6-phosphate. ATP + 1,6-Anhydro-N-acetyl-beta-muramate + H2O <=> ADP + N-Acetylmuramic acid 6-phosphate (R12755, EC 2.7.1.170). Catalysed by anhydro-N-acetylmuramic acid kinase: anmK (MVIS_3692).
Prephenate <=> 3-(4-Hydroxyphenyl)pyruvate. Prephenate + NAD+ <=> 3-(4-Hydroxyphenyl)pyruvate + CO2 + NADH + H+ (R01728, EC 1.3.1.12). Catalysed by chorismate mutase / prephenate dehydrogenase: tyrA.
Prephenate <=> L-Arogenate. Oxaloacetate + L-Arogenate <=> L-Aspartate + Prephenate (R01731, EC 2.6.1.57). Catalysed by aromatic-amino-acid transaminase: aspC.
alpha-D-Glucose 6-phosphate <=> D-Glucose 1-phosphate. D-Glucose 1-phosphate <=> alpha-D-Glucose 6-phosphate (R00959, EC 5.4.2.2). Catalysed by phosphoglucomutase: pgmA.
L-Ornithine <=> D-Ornithine (R00672, EC 5.1.1.10). Catalysed by amino-acid racemase: MVIS_2520; amino-acid racemase: alr.
L-Arogenate <=> L-Phenylalanine. L-Arogenate <=> L-Phenylalanine + H2O + CO2 (R00691, EC 4.2.1.51). Catalysed by chorismate mutase / prephenate dehydratase: pheA.
N-Acetyl-D-glucosamine <=> N-Acetyl-D-glucosamine 6-phosphate. ATP + N-Acetyl-D-glucosamine <=> ADP + N-Acetyl-D-glucosamine 6-phosphate (R01201, EC 2.7.1.59). Catalysed by N-acetylglucosamine kinase: nagK (MVIS_0804).
Nitrate <=> Nitrite. Nitrite + H2O + 2 Oxidized ferredoxin <=> Nitrate + 2 Reduced ferredoxin (R00791, EC 1.7.7.2). Catalysed by ferredoxin-nitrate reductase: narB (MVIS_4121).
Hexadecanoic acid <=> Palmitoyl-CoA. ATP + Hexadecanoic acid + CoA <=> AMP + Palmitoyl-CoA + Diphosphate (R01280, EC 6.2.1.3). Catalysed by long-chain-fatty-acid---CoA ligase: MVIS_0560, MVIS_1464, fadD (MVIS_2272), MVIS_3812, MVIS_4388.
D-Ribose 5-phosphate <=> 5-Phospho-alpha-D-ribose 1-diphosphate. ATP + D-Ribose 5-phosphate <=> AMP + 5-Phospho-alpha-D-ribose 1-diphosphate (R01049, EC 2.7.6.1). Catalysed by ribose-phosphate pyrophosphokinase: prs (MVIS_3882).
2-Oxoadipate <=> Glutaryl-CoA. 2-Oxoadipate + CoA + NAD+ <=> Glutaryl-CoA + CO2 + NADH + H+ (R01933, EC 1.2.1.-). Catalysed by dihydrolipoyl dehydrogenase: MVIS_1211, lpdA; 2-oxoglutarate dehydrogenase E2 component (dihydrolipoamide succinyltransferase): sucB.
Malonyl-[acyl-carrier protein] + Hexadecanoyl-[acp] <=> 3-Oxostearoyl-[acp]. Hexadecanoyl-[acp] + Malonyl-[acyl-carrier protein] <=> 3-Oxostearoyl-[acp] + Acyl-carrier protein + CO2 (R07762, EC 2.3.1.179, 2.3.1.41). Catalysed by 3-oxoacyl-[acyl-carrier-protein] synthase I: MVIS_1500, fabB; 3-oxoacyl-[acyl-carrier-protein] synthase II: MVIS_1503, fabF.
3-Oxostearoyl-[acp] <=> (3R)-3-Hydroxyoctadecanoyl-[acyl-carrier protein]. 3-Oxostearoyl-[acp] + NADPH + H+ <=> (3R)-3-Hydroxyoctadecanoyl-[acyl-carrier protein] + NADP+ (R07763, EC 1.1.1.100). Catalysed by 3-oxoacyl-[acyl-carrier protein] reductase: fabG, MVIS_1537, MVIS_2072.
(3R)-3-Hydroxyoctadecanoyl-[acyl-carrier protein] <=> (2E)-Octadecenoyl-[acp]. (3R)-3-Hydroxyoctadecanoyl-[acyl-carrier protein] <=> (2E)-Octadecenoyl-[acp] + H2O (R07764, EC 2.3.1.-, 4.2.1.-). Catalysed by 3-hydroxyacyl-[acyl-carrier-protein] dehydratase: fabZ.
Octanoic acid <=> [Lipoyl-carrier protein E2]-N6-octanoyl-L-lysine. ATP + Octanoic acid + Lipoyl-carrier protein E2 <=> [Lipoyl-carrier protein E2]-N6-octanoyl-L-lysine + AMP + Diphosphate (R12429, EC 6.3.1.20). Catalysed by lipoate---protein ligase: lplA (MVIS_0612).
Retinol <=> Retinal. Retinol + NAD+ <=> Retinal + NADH + H+ (R02124, EC 1.1.1.1). Catalysed by S-(hydroxymethyl)glutathione dehydrogenase / alcohol dehydrogenase: adhC (MVIS_0167).
CoA <=> Acyl-carrier protein. CoA + Apo-[acyl-carrier protein] <=> Adenosine 3',5'-bisphosphate + Acyl-carrier protein (R01625, EC 2.7.8.-). Catalysed by 4'-phosphopantetheinyl transferase: MVIS_2480, MVIS_3405.
Pantetheine 4'-phosphate <=> Dephospho-CoA. Dephospho-CoA + H2O <=> Pantetheine 4'-phosphate + AMP (R03036, EC 3.6.1.9). Catalysed by nucleoside triphosphate diphosphatase: mazG (MVIS_0434).
Acetoacetyl-CoA <=> Acetoacetate. ATP + Acetoacetate + CoA <=> AMP + Diphosphate + Acetoacetyl-CoA (R01357, EC 6.2.1.16). Catalysed by acetoacetyl-CoA synthetase: MVIS_1749.
(S)-3-Hydroxybutanoyl-CoA <=> (R)-3-Hydroxybutanoyl-CoA (R03276, EC 5.1.2.3). Catalysed by 3-hydroxyacyl-CoA dehydrogenase / enoyl-CoA hydratase / 3-hydroxybutyryl-CoA epimerase: fadJ, MVIS_2361; 3-hydroxyacyl-CoA dehydrogenase / enoyl-CoA hydratase / 3-hydroxybutyryl-CoA epimerase / enoyl-CoA isomerase: fadB.
Crotonoyl-CoA <=> Butanoyl-CoA. Butanoyl-CoA + NAD+ <=> Crotonoyl-CoA + NADH + H+ (R01171, EC 1.3.1.44). Catalysed by enoyl-[acyl-carrier protein] reductase / trans-2-enoyl-CoA reductase (NAD+): MVIS_2342.
Propanoyl-CoA <=> Propanoyl phosphate. Propanoyl-CoA + Orthophosphate <=> Propanoyl phosphate + CoA (R00921, EC 2.3.1.8). Catalysed by phosphate acetyltransferase: pta.
Propanoyl-CoA <=> 2-Methylacetoacetyl-CoA. Propanoyl-CoA + Acetyl-CoA <=> CoA + 2-Methylacetoacetyl-CoA (R00927, EC 2.3.1.16). Catalysed by acetyl-CoA acyltransferase: fadI, fadA.
Propanoyl-CoA <=> Enzyme N6-(S-propyldihydrolipoyl)lysine. Propanoyl-CoA + Enzyme N6-(dihydrolipoyl)lysine <=> CoA + Enzyme N6-(S-propyldihydrolipoyl)lysine (R10998, EC 2.3.1.168). Catalysed by 2-oxoisovalerate dehydrogenase E2 component (dihydrolipoyl transacylase): MVIS_1781.
Fumarate <=> L-Aspartate. L-Aspartate <=> Fumarate + Ammonia (R00490, EC 4.3.1.1). Catalysed by aspartate ammonia-lyase: aspA (MVIS_0370).
L-Glutamate <=> L-Glutamine. L-Glutamine + H2O <=> L-Glutamate + Ammonia (R00256, EC 3.5.1.2, 6.3.5.5). Catalysed by glutaminase: glsA (MVIS_4103); carbamoyl-phosphate synthase large subunit: carB; carbamoyl-phosphate synthase small subunit: carA.
L-Glutamate <=> D-Glutamate (R00260, EC 5.1.1.3). Catalysed by glutamate racemase: murI (MVIS_0282).
2-Oxoglutarate <=> L-Glutamate. 2 L-Glutamate + NADP+ <=> L-Glutamine + 2-Oxoglutarate + NADPH + H+ (R00114, EC 1.4.1.13). Catalysed by glutamate synthase (NADPH) large chain: gltB; glutamate synthase (NADPH) small chain: gltD.
L-Glutamate <=> (S)-1-Pyrroline-5-carboxylate. (S)-1-Pyrroline-5-carboxylate + NAD+ + 2 H2O <=> L-Glutamate + NADH + H+ (R00707, EC 1.2.1.88). Catalysed by RHH-type transcriptional regulator, proline utilization regulon repressor / proline dehydrogenase / delta 1-pyrroline-5-carboxylate dehydrogenase: MVIS_3950.
2-Oxoglutarate <=> L-Glutamate. L-Glutamate + NAD+ + H2O <=> 2-Oxoglutarate + Ammonia + NADH + H+ (R00243, EC 1.4.1.2). Catalysed by glutamate dehydrogenase: MVIS_2145.
L-erythro-4-Hydroxyglutamate <=> L-1-Pyrroline-3-hydroxy-5-carboxylate. L-1-Pyrroline-3-hydroxy-5-carboxylate + NAD+ + 2 H2O <=> L-erythro-4-Hydroxyglutamate + NADH + H+ (R04444, EC 1.2.1.88). Catalysed by RHH-type transcriptional regulator, proline utilization regulon repressor / proline dehydrogenase / delta 1-pyrroline-5-carboxylate dehydrogenase: MVIS_3950.
L-erythro-4-Hydroxyglutamate <=> L-1-Pyrroline-3-hydroxy-5-carboxylate. L-1-Pyrroline-3-hydroxy-5-carboxylate + NADP+ + 2 H2O <=> L-erythro-4-Hydroxyglutamate + NADPH + H+ (R04445, EC 1.2.1.88). Catalysed by RHH-type transcriptional regulator, proline utilization regulon repressor / proline dehydrogenase / delta 1-pyrroline-5-carboxylate dehydrogenase: MVIS_3950.
L-erythro-4-Hydroxyglutamate <=> L-4-Hydroxyglutamate semialdehyde. L-erythro-4-Hydroxyglutamate + NADH + H+ <=> L-4-Hydroxyglutamate semialdehyde + NAD+ + H2O (R05051, EC 1.2.1.88). Catalysed by RHH-type transcriptional regulator, proline utilization regulon repressor / proline dehydrogenase / delta 1-pyrroline-5-carboxylate dehydrogenase: MVIS_3950.
L-Serine + Glyoxylate <=> Glycine + Hydroxypyruvate. L-Serine + Pyruvate <=> Hydroxypyruvate + L-Alanine (R00585, EC 2.6.1.51). Catalysed by alanine-glyoxylate transaminase / serine-glyoxylate transaminase / serine-pyruvate transaminase: MVIS_4262.
Pyridoxine <=> Pyridoxine phosphate. ATP + Pyridoxine <=> ADP + Pyridoxine phosphate (R01909, EC 2.7.1.35). Catalysed by pyridoxine kinase: pdxY (MVIS_4399).
Glycine <=> L-2-Amino-3-oxobutanoic acid. Acetyl-CoA + Glycine <=> CoA + L-2-Amino-3-oxobutanoic acid (R00371, EC 2.3.1.29). Catalysed by glycine C-acetyltransferase: kbl (MVIS_1627).
Glycine <=> L-Threonine. L-Threonine <=> Glycine + Acetaldehyde (R00751, EC 4.1.2.48). Catalysed by threonine aldolase: gly (MVIS_0815).
L-Threonine <=> L-2-Amino-3-oxobutanoic acid. L-Threonine + NAD+ <=> L-2-Amino-3-oxobutanoic acid + NADH + H+ (R01465, EC 1.1.1.103). Catalysed by threonine 3-dehydrogenase: tdh (MVIS_1628).
Ammonia <=> Hydroxylamine. Ammonia + NAD+ + H2O <=> Hydroxylamine + NADH + H+ (R00143, EC 1.7.99.1). Catalysed by hydroxylamine reductase: MVIS_2725.
Acetate <=> Acetyl adenylate. ATP + Acetate <=> Diphosphate + Acetyl adenylate (R00316, EC 6.2.1.1). Catalysed by acetyl-CoA synthetase: acs.
Acetyl adenylate <=> Acetyl-CoA. Acetyl adenylate + CoA <=> AMP + Acetyl-CoA (R00236, EC 6.2.1.1). Catalysed by acetyl-CoA synthetase: acs.
Acetaldehyde <=> Acetate. Acetaldehyde + NADP+ + H2O <=> Acetate + NADPH + H+ (R00711, EC 1.2.1.-). Catalysed by aldehyde dehydrogenase: MVIS_2732.
Acetaldehyde <=> Phosphonoacetaldehyde. Phosphonoacetaldehyde + H2O <=> Acetaldehyde + Orthophosphate (R00747, EC 3.11.1.1). Catalysed by phosphonoacetaldehyde hydrolase: phnX (MVIS_0355).
Acetyl phosphate <=> Acetate. Acetyl phosphate + H2O <=> Acetate + Orthophosphate (R00317, EC 3.6.1.7). Catalysed by acylphosphatase: MVIS_1568.
Pyruvate <=> Acetyl-CoA. Pyruvate + CoA + NAD+ <=> Acetyl-CoA + CO2 + NADH + H+ (R00209, EC 1.2.1.104). Catalysed by pyruvate dehydrogenase E1 component: aceE (MVIS_4164); dihydrolipoyl dehydrogenase: MVIS_1211, lpdA; pyruvate dehydrogenase E2 component (dihydrolipoyllysine-residue acetyltransferase): aceF (MVIS_4163).
Pyruvate <=> Acetyl-CoA. Acetyl-CoA + Formate <=> CoA + Pyruvate (R00212, EC 2.3.1.54). Catalysed by formate C-acetyltransferase: pflB (MVIS_1284).
Pyruvate <=> (R)-Lactate. (R)-Lactate + Acceptor <=> Pyruvate + Reduced acceptor (R00297, EC 1.1.99.6). Catalysed by D-lactate dehydrogenase: MVIS_1093.
Pyruvate <=> (R)-Lactate. (R)-Lactate + NAD+ <=> Pyruvate + NADH + H+ (R00704, EC 1.1.1.28). Catalysed by D-lactate dehydrogenase (quinone): MVIS_0625; D-lactate dehydrogenase: MVIS_2393.
Pyruvate <=> L-Cysteine. L-Cysteine + H2O <=> Hydrogen sulfide + Pyruvate + Ammonia (R00782, EC 4.4.1.13). Catalysed by cysteine-S-conjugate beta-lyase: metC.
L-Cystine <=> Thiocysteine. L-Cystine + H2O <=> Pyruvate + Ammonia + Thiocysteine (R02408, EC 4.4.1.13). Catalysed by cysteine-S-conjugate beta-lyase: metC.
D-Alanine <=> D-Alanyl-D-alanine. ATP + 2 D-Alanine <=> ADP + Orthophosphate + D-Alanyl-D-alanine (R01150, EC 6.3.2.4). Catalysed by D-alanine-D-alanine ligase: mts1-A (MVIS_3021), ddlB (MVIS_4183).
L-Cysteine <=> D-Cysteine (R00903, EC 5.1.1.10). Catalysed by amino-acid racemase: MVIS_2520; amino-acid racemase: alr.
L-Cysteine + [Enzyme]-cysteine <=> [Enzyme]-S-sulfanylcysteine. [Enzyme]-cysteine + L-Cysteine <=> [Enzyme]-S-sulfanylcysteine + L-Alanine (R07460, EC 2.8.1.7). Catalysed by cysteine desulfurase: iscS (MVIS_0688).
Pyruvate <=> (R)-Lactate. (R)-Lactate + Quinone <=> Pyruvate + Hydroquinone (R11591, EC 1.1.5.12). Catalysed by D-lactate dehydrogenase (quinone): MVIS_0625.
Methylglyoxal <=> Hydroxyacetone. Methylglyoxal + NADPH + H+ <=> Hydroxyacetone + NADP+ (R02528, EC 1.1.1.-). Catalysed by NADP-dependent alcohol dehydrogenase: MVIS_2356.
Phosphoenolpyruvate <=> Pyruvate. Nucleoside triphosphate + Pyruvate <=> NDP + Phosphoenolpyruvate (R02320, EC 2.7.1.40). Catalysed by pyruvate kinase: pykF, pykA.
Oxaloacetate <=> L-Aspartate. L-Aspartate + H2O + Oxygen <=> Oxaloacetate + Ammonia + Hydrogen peroxide (R00357, EC 1.4.3.16). Catalysed by L-aspartate oxidase: nadB.
Glyoxylate <=> Glycolate. Glycolate + NAD+ <=> Glyoxylate + NADH + H+ (R00717, EC 1.1.1.29). Catalysed by glycerate dehydrogenase: MVIS_1399.
2-Oxoglutarate <=> Succinyl-CoA. 2-Oxoglutarate + CoA + NAD+ <=> Succinyl-CoA + CO2 + NADH + H+ (R08549, EC 1.2.1.105). Catalysed by 2-oxoglutarate dehydrogenase E1 component: sucA; dihydrolipoyl dehydrogenase: MVIS_1211, lpdA; 2-oxoglutarate dehydrogenase E2 component (dihydrolipoamide succinyltransferase): sucB.
D-Glutamate <=> D-Glutamine. D-Glutamine + H2O <=> D-Glutamate + Ammonia (R01579, EC 3.5.1.2). Catalysed by glutaminase: glsA.
L-Glutamine <=> D-Glutamine (R00579, EC 5.1.1.10). Catalysed by amino-acid racemase: MVIS_2520; amino-acid racemase: alr.
2-Methylprop-2-enoyl-CoA <=> (S)-3-Hydroxyisobutyryl-CoA. 2-Methylprop-2-enoyl-CoA + H2O <=> (S)-3-Hydroxyisobutyryl-CoA (R04224, EC 4.2.1.17). Catalysed by 3-hydroxyacyl-CoA dehydrogenase / enoyl-CoA hydratase / 3-hydroxybutyryl-CoA epimerase: fadJ, MVIS_2361; 3-hydroxyacyl-CoA dehydrogenase / enoyl-CoA hydratase / 3-hydroxybutyryl-CoA epimerase / enoyl-CoA isomerase: fadB.
2-Methylpropanoyl-CoA <=> [Dihydrolipoyllysine-residue (2-methylpropanoyl)transferase] S-(2-methylpropanoyl)dihydrolipoyllysine. 2-Methylpropanoyl-CoA + Enzyme N6-(dihydrolipoyl)lysine <=> CoA + [Dihydrolipoyllysine-residue (2-methylpropanoyl)transferase] S-(2-methylpropanoyl)dihydrolipoyllysine (R02662, EC 2.3.1.168). Catalysed by 2-oxoisovalerate dehydrogenase E2 component (dihydrolipoyl transacylase): MVIS_1781.
(9Z,12Z,15Z)-Octadecatrienoic acid <=> Phosphatidylcholine. Phosphatidylcholine + H2O <=> 1-Acyl-sn-glycero-3-phosphocholine + (9Z,12Z,15Z)-Octadecatrienoic acid (R07859, EC 3.1.1.4). Catalysed by phospholipase A1/A2: MVIS_1197, MVIS_2176.
(9Z,12Z,15Z)-Octadecatrienoic acid <=> Phosphatidylcholine. Phosphatidylcholine + H2O <=> 2-Acyl-sn-glycero-3-phosphocholine + (9Z,12Z,15Z)-Octadecatrienoic acid (R07860, EC 3.1.1.32). Catalysed by phospholipase A1/A2: MVIS_1197, MVIS_2176.
D-Phenylalanine <=> Phenylpyruvate. D-Phenylalanine + H2O + Quinone <=> Phenylpyruvate + Ammonia + Hydroquinone (R01374, EC 1.4.5.1). Catalysed by D-amino-acid dehydrogenase: dadA (MVIS_0993).
Phenylpyruvate <=> 2-Hydroxyphenylacetate. Phenylpyruvate + Oxygen <=> 2-Hydroxyphenylacetate + CO2 (R01372, EC 1.13.11.27). Catalysed by 4-hydroxyphenylpyruvate dioxygenase: hpd.
L-Phenylalanine <=> L-Tyrosine. Tetrahydrobiopterin + L-Phenylalanine + Oxygen <=> Dihydrobiopterin + L-Tyrosine + H2O (R01795, EC 1.14.16.1). Catalysed by phenylalanine-4-hydroxylase: phhA (MVIS_3538).
Itaconate <=> Itaconyl-CoA. ATP + Itaconate + CoA <=> ADP + Orthophosphate + Itaconyl-CoA (R02404, EC 6.2.1.5). Catalysed by succinyl-CoA synthetase alpha subunit: sucD; succinyl-CoA synthetase beta subunit: sucC.
Glycerone phosphate <=> Methylglyoxal. Glycerone phosphate <=> Methylglyoxal + Orthophosphate (R01016, EC 4.2.3.3). Catalysed by methylglyoxal synthase: mgsA (MVIS_3948).
GTP <=> GMP. GTP + H2O <=> GMP + Diphosphate (R00426, EC 3.6.1.9). Catalysed by nucleoside triphosphate diphosphatase: mazG.
GTP <=> Guanosine 3'-diphosphate 5'-triphosphate. ATP + GTP <=> AMP + Guanosine 3'-diphosphate 5'-triphosphate (R00429, EC 2.7.6.5). Catalysed by GTP pyrophosphokinase: relA (MVIS_0432); GTP diphosphokinase / guanosine-3',5'-bis(diphosphate) 3'-diphosphatase: spoT (MVIS_0104); GTP pyrophosphokinase: MVIS_1230.
Guanosine 3'-diphosphate 5'-triphosphate <=> Guanosine 3',5'-bis(diphosphate). Guanosine 3'-diphosphate 5'-triphosphate + H2O <=> Guanosine 3',5'-bis(diphosphate) + Orthophosphate (R03409, EC 3.6.1.11, 3.6.1.40). Catalysed by exopolyphosphatase / guanosine-5'-triphosphate,3'-diphosphate pyrophosphatase: gppA (MVIS_0035).
Guanosine 3',5'-bis(diphosphate) <=> GDP. Guanosine 3',5'-bis(diphosphate) + H2O <=> GDP + Diphosphate (R00336, EC 3.1.7.2). Catalysed by GTP diphosphokinase / guanosine-3',5'-bis(diphosphate) 3'-diphosphatase: spoT.
GDP <=> GTP. GTP + Pyruvate <=> GDP + Phosphoenolpyruvate (R00430, EC 2.7.1.40). Catalysed by pyruvate kinase: pykF, pykA.
GTP <=> 3',5'-Cyclic GMP. GTP <=> 3',5'-Cyclic GMP + Diphosphate (R00434, EC 4.6.1.1). Catalysed by adenylate cyclase, class 1: cya (MVIS_0050).
GMP <=> Guanosine. ATP + Guanosine <=> ADP + GMP (R01228, EC 2.7.1.73). Catalysed by inosine kinase: gsk (MVIS_1631).
Guanine <=> GMP. GMP + Diphosphate <=> Guanine + 5-Phospho-alpha-D-ribose 1-diphosphate (R01229, EC 2.4.2.22, 2.4.2.8). Catalysed by hypoxanthine phosphoribosyltransferase: hpt (MVIS_3791); xanthine phosphoribosyltransferase: gpt (MVIS_0571); xanthine phosphoribosyltransferase: xpt (MVIS_1124).
Xanthine <=> Xanthosine 5'-phosphate. Xanthosine 5'-phosphate + Diphosphate <=> Xanthine + 5-Phospho-alpha-D-ribose 1-diphosphate (R02142, EC 2.4.2.22, 2.4.2.8). Catalysed by hypoxanthine phosphoribosyltransferase: hpt; xanthine phosphoribosyltransferase: gpt; xanthine phosphoribosyltransferase: xpt.
Xanthosine 5'-phosphate <=> Xanthosine. Xanthosine 5'-phosphate + H2O <=> Xanthosine + Orthophosphate (R02719, EC 3.1.3.5). Catalysed by 5'-nucleotidase: MVIS_2216; 5'/3'-nucleotidase: MVIS_2162; 5'-nucleotidase / UDP-sugar diphosphatase: nutA.
Xanthosine <=> Xanthine. Xanthosine + Orthophosphate <=> Xanthine + alpha-D-Ribose 1-phosphate (R02297, EC 2.4.2.1). Catalysed by purine-nucleoside phosphorylase: deoD; purine/pyrimidine-nucleoside phosphorylase: MVIS_2547.
dGTP <=> dGMP. dGTP + H2O <=> dGMP + Diphosphate (R01855, EC 3.6.1.-). Catalysed by XTP/dITP diphosphohydrolase: rdgB (MVIS_4101).
Deoxyguanosine <=> dGMP. dGMP + H2O <=> Deoxyguanosine + Orthophosphate (R01968, EC 3.1.3.5, 3.1.3.89). Catalysed by 5'-nucleotidase: MVIS_2216; 5'/3'-nucleotidase: MVIS_2162; 5'-deoxynucleotidase: MVIS_3399; 5'-nucleotidase / UDP-sugar diphosphatase: nutA.
Deoxyguanosine <=> Guanine. Deoxyguanosine + Orthophosphate <=> Guanine + 2-Deoxy-D-ribose 1-phosphate (R01969, EC 2.4.2.1). Catalysed by purine-nucleoside phosphorylase: deoD.
GTP <=> dGTP. GTP + Formate <=> dGTP + CO2 + H2O (R11633, EC 1.1.98.6). Catalysed by ribonucleoside-triphosphate reductase (formate): nrdD (MVIS_1392).
Dihydrofolate <=> Folate. Dihydrofolate + NAD+ <=> Folate + NADH + H+ (R02235, EC 1.5.1.3). Catalysed by dihydrofolate reductase: folA; dihydrofolate reductase (trimethoprim resistance protein): dhfrXV.
Folate <=> Tetrahydrofolate. Tetrahydrofolate + 2 NAD+ <=> Folate + 2 NADH + 2 H+ (R00937, EC 1.5.1.3). Catalysed by dihydrofolate reductase: folA; dihydrofolate reductase (trimethoprim resistance protein): dhfrXV.
Tetrahydrofolate <=> 10-Formyltetrahydrofolate. 10-Formyltetrahydrofolate + H2O <=> Formate + Tetrahydrofolate (R00944, EC 3.5.1.10). Catalysed by formyltetrahydrofolate deformylase: purU (MVIS_3498).
Folinic acid <=> 5,10-Methenyltetrahydrofolate. ATP + Folinic acid + H+ <=> ADP + Orthophosphate + 5,10-Methenyltetrahydrofolate (R02301, EC 6.3.3.2). Catalysed by 5-formyltetrahydrofolate cyclo-ligase: MVIS_0841.
Tetrahydrofolate <=> 10-Formyltetrahydrofolate. L-Methionyl-tRNA + 10-Formyltetrahydrofolate <=> Tetrahydrofolate + N-Formylmethionyl-tRNA (R03940, EC 2.1.2.9). Catalysed by methionyl-tRNA formyltransferase: fmt (MVIS_4338).
Tetrahydrofolate <=> 5,10-Methenyltetrahydrofolate. 5'-Phosphoribosylglycinamide + 5,10-Methenyltetrahydrofolate + H2O <=> 5'-Phosphoribosyl-N-formylglycinamide + Tetrahydrofolate (R04326, EC 2.1.2.2). Catalysed by phosphoribosylglycinamide formyltransferase 1: purN.
Folate <=> Tetrahydrofolate. Tetrahydrofolate + 2 NADP+ <=> Folate + 2 NADPH + 2 H+ (R00940, EC 1.5.1.3). Catalysed by dihydrofolate reductase: folA; dihydrofolate reductase (trimethoprim resistance protein): dhfrXV.
Dihydrofolate <=> Folate. Dihydrofolate + NADP+ <=> Folate + NADPH + H+ (R02236, EC 1.5.1.3). Catalysed by dihydrofolate reductase: folA; dihydrofolate reductase (trimethoprim resistance protein): dhfrXV.
L-Methionine <=> Methanethiol. O-Acetyl-L-homoserine + Methanethiol <=> L-Methionine + Acetate (R00651, EC 2.5.1.49). Catalysed by O-acetylhomoserine (thiol)-lyase: MVIS_0186.
Thiosulfate <=> Sulfite. Thiosulfate + Cyanide ion <=> Sulfite + Thiocyanate (R01931, EC 2.8.1.1). Catalysed by thiosulfate sulfurtransferase: glpE (MVIS_0152).
P1,P4-Bis(5'-adenosyl)tetraphosphate <=> ADP. P1,P4-Bis(5'-adenosyl)tetraphosphate + H2O <=> 2 ADP (R00125, EC 3.6.1.41). Catalysed by bis(5'-nucleosyl)-tetraphosphatase (symmetrical): apaH (MVIS_3824).
AMP <=> Adenine. AMP + H2O <=> Adenine + D-Ribose 5-phosphate (R00182, EC 3.2.2.4). Catalysed by pyrimidine/purine-5'-nucleotide nucleosidase: MVIS_3868.
Adenosine <=> Adenine. Adenosine + Orthophosphate <=> Adenine + alpha-D-Ribose 1-phosphate (R01561, EC 2.4.2.1). Catalysed by purine-nucleoside phosphorylase: deoD; purine-nucleoside/S-methyl-5'-thioadenosine phosphorylase / adenosine deaminase: MVIS_3925; purine/pyrimidine-nucleoside phosphorylase: MVIS_2547.
AMP <=> Adenine. AMP + Diphosphate <=> Adenine + 5-Phospho-alpha-D-ribose 1-diphosphate (R00190, EC 2.4.2.7). Catalysed by adenine phosphoribosyltransferase: apt (MVIS_2867).
ATP <=> AMP. ATP + H2O <=> AMP + Diphosphate (R00087, EC 3.6.1.9). Catalysed by nucleoside triphosphate diphosphatase: mazG.
ATP <=> 3',5'-Cyclic AMP. ATP <=> 3',5'-Cyclic AMP + Diphosphate (R00089, EC 4.6.1.1). Catalysed by adenylate cyclase, class 1: cya.
3',5'-Cyclic AMP <=> AMP. 3',5'-Cyclic AMP + H2O <=> AMP (R00191, EC 3.1.4.53). Catalysed by 3',5'-cyclic-AMP phosphodiesterase: MVIS_4079.
dATP <=> dADP. dATP + Pyruvate <=> dADP + Phosphoenolpyruvate (R01138, EC 2.7.1.40). Catalysed by pyruvate kinase: pykF, pykA.
dADP <=> dAMP. ATP + dAMP <=> ADP + dADP (R01547, EC 2.7.4.3). Catalysed by adenylate kinase: adk.
dAMP <=> Deoxyadenosine. dAMP + H2O <=> Deoxyadenosine + Orthophosphate (R02088, EC 3.1.3.5, 3.1.3.89). Catalysed by 5'-nucleotidase: MVIS_2216; 5'/3'-nucleotidase: MVIS_2162; 5'-deoxynucleotidase: MVIS_3399; 5'-nucleotidase / UDP-sugar diphosphatase: nutA.
Deoxyadenosine <=> Deoxyinosine. Deoxyadenosine + H2O <=> Deoxyinosine + Ammonia (R02556, EC 3.5.4.4). Catalysed by adenosine deaminase: add.
Deoxyadenosine <=> Adenine. Deoxyadenosine + Orthophosphate <=> Adenine + 2-Deoxy-D-ribose 1-phosphate (R02557, EC 2.4.2.1). Catalysed by purine-nucleoside phosphorylase: deoD.
ATP <=> dATP. ATP + Formate <=> dATP + CO2 + H2O (R11634, EC 1.1.98.6). Catalysed by ribonucleoside-triphosphate reductase (formate): nrdD.
L-Methionine <=> L-Methionine S-oxide. L-Methionine + Thioredoxin disulfide + H2O <=> L-Methionine S-oxide + Thioredoxin (R02025, EC 1.8.4.14). Catalysed by L-methionine (R)-S-oxide reductase: MVIS_0675.
Cob(I)yrinate a,c diamide <=> Adenosyl cobyrinate a,c diamide. Cob(I)yrinate a,c diamide + ATP <=> Adenosyl cobyrinate a,c diamide + Triphosphate (R05220, EC 2.5.1.17). Catalysed by cob(I)alamin adenosyltransferase: btuR.
1-(5'-Phosphoribosyl)-5-amino-4-imidazolecarboxamide <=> 5-Amino-4-imidazolecarboxyamide. 1-(5'-Phosphoribosyl)-5-amino-4-imidazolecarboxamide + Diphosphate <=> 5-Amino-4-imidazolecarboxyamide + 5-Phospho-alpha-D-ribose 1-diphosphate (R04378, EC 2.4.2.7). Catalysed by adenine phosphoribosyltransferase: apt.
IMP <=> Inosine. ATP + Inosine <=> ADP + IMP (R01131, EC 2.7.1.73). Catalysed by inosine kinase: gsk.
Hypoxanthine <=> Adenine. Adenine + H2O <=> Hypoxanthine + Ammonia (R01244, EC 3.5.4.2). Catalysed by adenine deaminase: add (MVIS_2187).
Hypoxanthine <=> Deoxyinosine. Deoxyinosine + Orthophosphate <=> Hypoxanthine + 2-Deoxy-D-ribose 1-phosphate (R02748, EC 2.4.2.1). Catalysed by purine-nucleoside phosphorylase: deoD.
IMP <=> Hypoxanthine. IMP + Diphosphate <=> Hypoxanthine + 5-Phospho-alpha-D-ribose 1-diphosphate (R01132, EC 2.4.2.8). Catalysed by hypoxanthine phosphoribosyltransferase: hpt.
IMP <=> GMP. IMP + Ammonia + NADP+ <=> GMP + NADPH + H+ (R01134, EC 1.7.1.7). Catalysed by GMP reductase: guaC (MVIS_1157).
Dimethylallyl diphosphate <=> tRNA containing 6-isopentenyladenosine. Dimethylallyl diphosphate + tRNA adenine <=> Diphosphate + tRNA containing 6-isopentenyladenosine (R01122, EC 2.5.1.75). Catalysed by tRNA dimethylallyltransferase: miaA (MVIS_0184), miaA (MVIS_0399).
3-Methyl-2-oxobutanoic acid <=> L-Valine. L-Valine + Pyruvate <=> 3-Methyl-2-oxobutanoic acid + L-Alanine (R01215, EC 2.6.1.66). Catalysed by valine--pyruvate aminotransferase: avtA (MVIS_4423); alanine-synthesizing transaminase: MVIS_3394.
3-Methyl-2-oxobutanoic acid <=> L-Valine. L-Valine + H2O + NAD+ <=> 3-Methyl-2-oxobutanoic acid + Ammonia + NADH + H+ (R01434, EC 1.4.1.9). Catalysed by leucine dehydrogenase: MVIS_1778.
3-Methyl-2-oxobutanoic acid <=> [Dihydrolipoyllysine-residue (2-methylpropanoyl)transferase] S-(2-methylpropanoyl)dihydrolipoyllysine. 3-Methyl-2-oxobutanoic acid + Enzyme N6-(lipoyl)lysine <=> [Dihydrolipoyllysine-residue (2-methylpropanoyl)transferase] S-(2-methylpropanoyl)dihydrolipoyllysine + CO2 (R01701, EC 1.2.4.4). Catalysed by 2-oxoisovalerate dehydrogenase E1 component subunit alpha: MVIS_1779; 2-oxoisovalerate dehydrogenase E1 component subunit beta: MVIS_1780.
2-Oxobutanoate <=> Propanoyl-CoA. 2-Oxobutanoate + CoA <=> Propanoyl-CoA + Formate (R06987, EC 2.3.1.54). Catalysed by formate C-acetyltransferase: pflB.
2-Oxobutanoate <=> 2-(alpha-Hydroxypropyl)thiamine diphosphate. 2-Oxobutanoate + Thiamin diphosphate <=> 2-(alpha-Hydroxypropyl)thiamine diphosphate + CO2 (R10996, EC 1.2.4.4). Catalysed by 2-oxoisovalerate dehydrogenase E1 component subunit alpha: MVIS_1779; 2-oxoisovalerate dehydrogenase E1 component subunit beta: MVIS_1780.
2-(alpha-Hydroxypropyl)thiamine diphosphate <=> Enzyme N6-(S-propyldihydrolipoyl)lysine. 2-(alpha-Hydroxypropyl)thiamine diphosphate + Enzyme N6-(lipoyl)lysine <=> Enzyme N6-(S-propyldihydrolipoyl)lysine + Thiamin diphosphate (R10997, EC 1.2.4.4). Catalysed by 2-oxoisovalerate dehydrogenase E1 component subunit alpha: MVIS_1779; 2-oxoisovalerate dehydrogenase E1 component subunit beta: MVIS_1780.
(S)-3-Methyl-2-oxopentanoic acid <=> L-Isoleucine. L-Isoleucine + NAD+ + H2O <=> (S)-3-Methyl-2-oxopentanoic acid + Ammonia + NADH + H+ (R02196, EC 1.4.1.9). Catalysed by leucine dehydrogenase: MVIS_1778.

The pathway described above: Metabolic pathways - Moritella viscosa
KEGG pathway mvs01100
